AGORA2 Escherichia coli DEC5E: Transport, periplasmatic (part 1 of 6)
Organism: Escherichia coli DEC5E
1148 reactions.

- 1,5-Diaminopentane [extracellular space] <-> 1,5-Diaminopentane [periplasm]. 1,5-Diaminopentane diffusion extracellular to periplasm, no gene assigned.
- 1,5-Diaminopentane [cytosol] + H+ [periplasm] + L-lysine [periplasm] <-> 1,5-Diaminopentane [periplasm] + H+ [cytosol] + L-lysine [cytosol]. Lysine/Cadaverine antiporter, periplasmatic, no gene assigned.
- H+ [periplasm] + L-lysine [periplasm] <-> H+ [cytosol] + L-lysine [cytosol]. L-lysine reversible transport via proton symport, periplasmatic, no gene assigned.
- H+ [periplasm] + L-lysine [cytosol] -> H+ [cytosol] + L-lysine [periplasm]. L-lysine transport out via proton antiport (cytoplasm to extracellular), periplasmatic, no gene assigned.
- L-lysine [extracellular space] <-> L-lysine [periplasm]. L-lysine diffusion extracellular to periplasm, no gene assigned.
- 1,5-Diaminopentane [cytosol] -> 1,5-Diaminopentane [periplasm]. 1,5-Diaminopentane (cadaverine) export, periplasmatic, no gene assigned.
- 1-hydroxy S-ibuprofen-glucuronide [extracellular space] <-> 1-hydroxy S-ibuprofen-glucuronide [periplasm]. 1-hydroxy S-ibuprofen-glucuronide diffusion extracellular to periplasm, no gene assigned.
- 1-hydroxy S-ibuprofen-glucuronide [periplasm] + H+ [periplasm] -> 1-hydroxy S-ibuprofen-glucuronide [cytosol] + H+ [cytosol]. Glucuronate transport in via proton symport (in),1-hydroxy S-ibuprofen-glucuronide, periplasmatic, no gene assigned.
- 1-hydroxy S-ibuprofen [cytosol] -> 1-hydroxy S-ibuprofen [periplasm]. beta-glucuronidase reaction product export,1-hydroxy S-ibuprofen, periplasmatic, no gene assigned.
- 1-hydroxy S-ibuprofen [extracellular space] <-> 1-hydroxy S-ibuprofen [periplasm]. 1-hydroxy S-ibuprofen diffusion extracellular to periplasm, no gene assigned.
- 1-OH-midazolam-glucuronide [extracellular space] <-> 1-OH-midazolam-glucuronide [periplasm]. 1-OH-midazolam-glucuronide diffusion extracellular to periplasm, no gene assigned.
- 1-OH-midazolam-glucuronide [periplasm] + H+ [periplasm] -> 1-OH-midazolam-glucuronide [cytosol] + H+ [cytosol]. Glucuronate transport in via proton symport 1-OH-midazolam-glucuronide, periplasmatic, no gene assigned.
- 1-OH-midazolam [cytosol] -> 1-OH-midazolam [periplasm]. beta-glucuronidase reaction product export 1-OH-midazolam, periplasmatic, no gene assigned.
- 1-OH-midazolam [extracellular space] <-> 1-OH-midazolam [periplasm]. 1-OH-midazolam diffusion extracellular to periplasm, no gene assigned.
- 2-Dehydro-3-deoxy-D-gluconate [extracellular space] <-> 2-Dehydro-3-deoxy-D-gluconate [periplasm]. 2-Dehydro-3-deoxy-D-gluconate diffusion extracellular to periplasm, no gene assigned.
- 2-Dehydro-3-deoxy-D-gluconate [periplasm] + H+ [periplasm] <-> 2-Dehydro-3-deoxy-D-gluconate [cytosol] + H+ [cytosol]. 2-dehydro-3-deoxy-D-gluconate transport via proton symport, reversible, periplasmatic, no gene assigned.
- 2-Demethylmenaquinone 8 [extracellular space] <-> 2-Demethylmenaquinone 8 [periplasm]. 2-Demethylmenaquinone 8 diffusion extracellular to periplasm, no gene assigned.
- 2-Demethylmenaquinone 8 [periplasm] + ATP [cytosol] + H2O [cytosol] -> 2-Demethylmenaquinone 8 [cytosol] + ADP [cytosol] + H+ [cytosol] + phosphate [cytosol]. 2-Demethylmenaquinone 8 uptake via ABC transporter, periplasmatic, no gene assigned.
- 2-hydroxy-atorvastatin-acyl-glucuronide [extracellular space] <-> 2-hydroxy-atorvastatin-acyl-glucuronide [periplasm]. 2-hydroxy-atorvastatin-acyl-glucuronide diffusion extracellular to periplasm, no gene assigned.
- 2-hydroxy-atorvastatin-acyl-glucuronide [periplasm] + H+ [periplasm] -> 2-hydroxy-atorvastatin-acyl-glucuronide [cytosol] + H+ [cytosol]. Glucuronate transport in via proton symport 2-hydroxy-atorvastatin-acyl-glucuronide, periplasmatic, no gene assigned.
- 2-hydroxy-atorvastatin-acid / ortho-hydroxy-atorvastatin acid [cytosol] -> 2-hydroxy-atorvastatin-acid / ortho-hydroxy-atorvastatin acid [periplasm]. beta-glucuronidase reaction product export 2-hydroxy-atorvastatin-acid / ortho-hydroxy-atorvastatin acid, periplasmatic, no gene assigned.
- 2-hydroxy-atorvastatin-acid / ortho-hydroxy-atorvastatin acid [extracellular space] <-> 2-hydroxy-atorvastatin-acid / ortho-hydroxy-atorvastatin acid [periplasm]. 2-hydroxy-atorvastatin-acid / ortho-hydroxy-atorvastatin acid diffusion extracellular to periplasm, no gene assigned.
- 2-hydroxy-atorvastatin-lactone-glucuronide [extracellular space] <-> 2-hydroxy-atorvastatin-lactone-glucuronide [periplasm]. 2-hydroxy-atorvastatin-lactone-glucuronide diffusion extracellular to periplasm, no gene assigned.
- 2-hydroxy-atorvastatin-lactone-glucuronide [periplasm] + H+ [periplasm] -> 2-hydroxy-atorvastatin-lactone-glucuronide [cytosol] + H+ [cytosol]. Glucuronate transport in via proton symport 2-hydroxy-atorvastatin-lactone-glucuronide, periplasmatic, no gene assigned.
- 2-hydroxy-atorvastatin-lactone / ortho-hydroxy-atorvastatin lactone [cytosol] -> 2-hydroxy-atorvastatin-lactone / ortho-hydroxy-atorvastatin lactone [periplasm]. beta-glucuronidase reaction product export 2-hydroxy-atorvastatin-lactone / ortho-hydroxy-atorvastatin lactone, periplasmatic, no gene assigned.
- 2-hydroxy-atorvastatin-lactone / ortho-hydroxy-atorvastatin lactone [extracellular space] <-> 2-hydroxy-atorvastatin-lactone / ortho-hydroxy-atorvastatin lactone [periplasm]. 2-hydroxy-atorvastatin-lactone / ortho-hydroxy-atorvastatin lactone diffusion extracellular to periplasm, no gene assigned.
- 2-hydroxy S-ibuprofen-glucuronide [extracellular space] <-> 2-hydroxy S-ibuprofen-glucuronide [periplasm]. 2-hydroxy S-ibuprofen-glucuronide diffusion extracellular to periplasm, no gene assigned.
- 2-hydroxy S-ibuprofen-glucuronide [periplasm] + H+ [periplasm] -> 2-hydroxy S-ibuprofen-glucuronide [cytosol] + H+ [cytosol]. Glucuronate transport in via proton symport (in),2-hydroxy S-ibuprofen-glucuronide, periplasmatic, no gene assigned.
- 2-hydroxy-S-ibuprofen [cytosol] -> 2-hydroxy-S-ibuprofen [periplasm]. beta-glucuronidase reaction product export,2-hydroxy-S-ibuprofen, periplasmatic, no gene assigned.
- 2-hydroxy-S-ibuprofen [extracellular space] <-> 2-hydroxy-S-ibuprofen [periplasm]. 2-hydroxy-S-ibuprofen diffusion extracellular to periplasm, no gene assigned.
- 2-Oxobutanoate [extracellular space] <-> 2-Oxobutanoate [periplasm]. 2-Oxobutanoate diffusion extracellular to periplasm, no gene assigned.
- 2-Oxobutanoate [periplasm] + H+ [periplasm] <-> 2-Oxobutanoate [cytosol] + H+ [cytosol]. 2-Oxobutanoate transport via proton symport, reversible, periplasmatic, no gene assigned.
- 2-Hydroxy Carbamazepine Glucuronide [extracellular space] <-> 2-Hydroxy Carbamazepine Glucuronide [periplasm]. 2-Hydroxy Carbamazepine Glucuronide diffusion extracellular to periplasm, no gene assigned.
- 2-Hydroxy Carbamazepine Glucuronide [periplasm] + H+ [periplasm] -> 2-Hydroxy Carbamazepine Glucuronide [cytosol] + H+ [cytosol]. Glucuronate transport in via proton symport 2-Hydroxy Carbamazepine Glucuronide, periplasmatic, no gene assigned.
- 2-Hydroxycarbamazepine [cytosol] -> 2-Hydroxycarbamazepine [periplasm]. beta-glucuronidase reaction product export 2-Hydroxycarbamazepine, periplasmatic, no gene assigned.
- 2-Hydroxycarbamazepine [extracellular space] <-> 2-Hydroxycarbamazepine [periplasm]. 2-Hydroxycarbamazepine diffusion extracellular to periplasm, no gene assigned.
- 2-Hydroxymetronidazole Glucuronide [extracellular space] <-> 2-Hydroxymetronidazole Glucuronide [periplasm]. 2-Hydroxymetronidazole Glucuronide diffusion extracellular to periplasm, no gene assigned.
- 2-Hydroxymetronidazole Glucuronide [periplasm] + H+ [periplasm] -> 2-Hydroxymetronidazole Glucuronide [cytosol] + H+ [cytosol]. Glucuronate transport in via proton symport 2-Hydroxymetronidazole Glucuronide, periplasmatic, no gene assigned.
- 2-Hydroxymetronidazole [cytosol] -> 2-Hydroxymetronidazole [periplasm]. beta-glucuronidase reaction product export 2-Hydroxymetronidazole, periplasmatic, no gene assigned.
- 2-Hydroxymetronidazole [extracellular space] <-> 2-Hydroxymetronidazole [periplasm]. 2-Hydroxymetronidazole diffusion extracellular to periplasm, no gene assigned.
- L-dopa [extracellular space] <-> L-dopa [periplasm]. L-dopa diffusion extracellular to periplasm, no gene assigned.
- L-dopa [periplasm] + Dopamine [cytosol] <-> L-dopa [cytosol] + Dopamine [periplasm]. L-Dopa/Dopamine antiport, periplasmatic, no gene assigned.
- Dopamine [extracellular space] <-> Dopamine [periplasm]. Dopamine diffusion extracellular to periplasm, no gene assigned.
- 3-hydroxy S-ibuprofen-glucuronide [extracellular space] <-> 3-hydroxy S-ibuprofen-glucuronide [periplasm]. 3-hydroxy S-ibuprofen-glucuronide diffusion extracellular to periplasm, no gene assigned.
- 3-hydroxy S-ibuprofen-glucuronide [periplasm] + H+ [periplasm] -> 3-hydroxy S-ibuprofen-glucuronide [cytosol] + H+ [cytosol]. Glucuronate transport in via proton symport (in),3-hydroxy S-ibuprofen-glucuronide, periplasmatic, no gene assigned.
- 3-hydroxy S-ibuprofen [cytosol] -> 3-hydroxy S-ibuprofen [periplasm]. beta-glucuronidase reaction product export,3-hydroxy S-ibuprofen, periplasmatic, no gene assigned.
- 3-hydroxy S-ibuprofen [extracellular space] <-> 3-hydroxy S-ibuprofen [periplasm]. 3-hydroxy S-ibuprofen diffusion extracellular to periplasm, no gene assigned.
- 3-methoxy-acetaminophen [cytosol] -> 3-methoxy-acetaminophen [periplasm]. beta-glucuronidase reaction product export 3-methoxy-acetaminophen, periplasmatic, no gene assigned.
- 3-methoxy-acetaminophen [extracellular space] <-> 3-methoxy-acetaminophen [periplasm]. 3-methoxy-acetaminophen diffusion extracellular to periplasm, no gene assigned.
- 3-Hydroxy Carbamazepine Glucuronide [extracellular space] <-> 3-Hydroxy Carbamazepine Glucuronide [periplasm]. 3-Hydroxy Carbamazepine Glucuronide diffusion extracellular to periplasm, no gene assigned.
- 3-Hydroxy Carbamazepine Glucuronide [periplasm] + H+ [periplasm] -> 3-Hydroxy Carbamazepine Glucuronide [cytosol] + H+ [cytosol]. Glucuronate transport in via proton symport 3-Hydroxy Carbamazepine Glucuronide, periplasmatic, no gene assigned.
- 3-Hydroxycarbamazepine [cytosol] -> 3-Hydroxycarbamazepine [periplasm]. beta-glucuronidase reaction product export 3-Hydroxycarbamazepine, periplasmatic, no gene assigned.
- 3-Hydroxycarbamazepine [extracellular space] <-> 3-Hydroxycarbamazepine [periplasm]. 3-Hydroxycarbamazepine diffusion extracellular to periplasm, no gene assigned.
- 3-Hydroxydesloratadine Glucuronide [extracellular space] <-> 3-Hydroxydesloratadine Glucuronide [periplasm]. 3-Hydroxydesloratadine Glucuronide diffusion extracellular to periplasm, no gene assigned.
- 3-Hydroxydesloratadine Glucuronide [periplasm] + H+ [periplasm] -> 3-Hydroxydesloratadine Glucuronide [cytosol] + H+ [cytosol]. Glucuronate transport in via proton symport 3-Hydroxydesloratadine Glucuronide, periplasmatic, no gene assigned.
- 3-Hydroxydesloratadine [cytosol] -> 3-Hydroxydesloratadine [periplasm]. beta-glucuronidase reaction product export 3-Hydroxydesloratadine, periplasmatic, no gene assigned.
- 3-Hydroxydesloratadine [extracellular space] <-> 3-Hydroxydesloratadine [periplasm]. 3-Hydroxydesloratadine diffusion extracellular to periplasm, no gene assigned.
- 3-Hydroxy N-Desethylamiodarone Glucuronide (3-Hydroxy_MDEA_Glc) (M15) [extracellular space] <-> 3-Hydroxy N-Desethylamiodarone Glucuronide (3-Hydroxy_MDEA_Glc) (M15) [periplasm]. 3-Hydroxy N-Desethylamiodarone Glucuronide (3-Hydroxy_MDEA_Glc) (M15) diffusion extracellular to periplasm, no gene assigned.
- 3-Hydroxy N-Desethylamiodarone Glucuronide (3-Hydroxy_MDEA_Glc) (M15) [periplasm] + H+ [periplasm] -> 3-Hydroxy N-Desethylamiodarone Glucuronide (3-Hydroxy_MDEA_Glc) (M15) [cytosol] + H+ [cytosol]. Glucuronate transport in via proton symport 3-Hydroxy N-Desethylamiodarone Glucuronide (3-Hydroxy_MDEA_Glc) (M15), periplasmatic, no gene assigned.
- 3-Hydroxy N-Desethylamiodarone (3-Hydroxy_MDEA) (M8) [cytosol] -> 3-Hydroxy N-Desethylamiodarone (3-Hydroxy_MDEA) (M8) [periplasm]. beta-glucuronidase reaction product export 3-Hydroxy N-Desethylamiodarone (3-Hydroxy_MDEA) (M8), periplasmatic, no gene assigned.
- 3-Hydroxy N-Desethylamiodarone (3-Hydroxy_MDEA) (M8) [extracellular space] <-> 3-Hydroxy N-Desethylamiodarone (3-Hydroxy_MDEA) (M8) [periplasm]. 3-Hydroxy N-Desethylamiodarone (3-Hydroxy_MDEA) (M8) diffusion extracellular to periplasm, no gene assigned.
- 3-Hydroxymorphinan O-Glucuronide [extracellular space] <-> 3-Hydroxymorphinan O-Glucuronide [periplasm]. 3-Hydroxymorphinan O-Glucuronide diffusion extracellular to periplasm, no gene assigned.
- 3-Hydroxymorphinan O-Glucuronide [periplasm] + H+ [periplasm] -> 3-Hydroxymorphinan O-Glucuronide [cytosol] + H+ [cytosol]. Glucuronate transport in via proton symport 3-Hydroxymorphinan O-Glucuronide, periplasmatic, no gene assigned.
- 3-Hydroxymorphinan [cytosol] -> 3-Hydroxymorphinan [periplasm]. beta-glucuronidase reaction product export 3-Hydroxymorphinan, periplasmatic, no gene assigned.
- 3-Hydroxymorphinan [extracellular space] <-> 3-Hydroxymorphinan [periplasm]. 3-Hydroxymorphinan diffusion extracellular to periplasm, no gene assigned.
- 4-Aminobutanoate [extracellular space] <-> 4-Aminobutanoate [periplasm]. 4-Aminobutanoate diffusion extracellular to periplasm, no gene assigned.
- 4-Aminobutanoate [periplasm] + H+ [periplasm] -> 4-Aminobutanoate [cytosol] + H+ [cytosol]. 4-aminobutyrate reversible transport in via proton symport, irreversible, periplasmatic, no gene assigned.
- 4-Aminobutanoate [cytosol] + L-glutamate [periplasm] <-> 4-Aminobutanoate [periplasm] + L-glutamate [cytosol]. 4-aminobutyrate/glutamate antiport, periplasmatic, no gene assigned.
- 4-Aminobenzoate [extracellular space] <-> 4-Aminobenzoate [periplasm]. 4-Aminobenzoate diffusion extracellular to periplasm, no gene assigned.
- 4-Aminobenzoate [periplasm] + H+ [periplasm] -> 4-Aminobenzoate [cytosol] + H+ [cytosol]. 4-aminobenzoic acid transport via proton symport, periplasmatic, no gene assigned.
- 4-Dehydroxytempol 1-O-Glucuronide [extracellular space] <-> 4-Dehydroxytempol 1-O-Glucuronide [periplasm]. 4-Dehydroxytempol 1-O-Glucuronide diffusion extracellular to periplasm, no gene assigned.
- 4-Dehydroxytempol 1-O-Glucuronide [periplasm] + H+ [periplasm] -> 4-Dehydroxytempol 1-O-Glucuronide [cytosol] + H+ [cytosol]. Glucuronate transport in via proton symport 4-Dehydroxytempol 1-O-Glucuronide, periplasmatic, no gene assigned.
- 4-Dehydroxytempol [cytosol] -> 4-Dehydroxytempol [periplasm]. beta-glucuronidase reaction product export 4-Dehydroxytempol, periplasmatic, no gene assigned.
- 4-Dehydroxytempol [extracellular space] <-> 4-Dehydroxytempol [periplasm]. 4-Dehydroxytempol diffusion extracellular to periplasm, no gene assigned.
- 4-OH-midazolam-glucuronide [extracellular space] <-> 4-OH-midazolam-glucuronide [periplasm]. 4-OH-midazolam-glucuronide diffusion extracellular to periplasm, no gene assigned.
- 4-OH-midazolam-glucuronide [periplasm] + H+ [periplasm] -> 4-OH-midazolam-glucuronide [cytosol] + H+ [cytosol]. Glucuronate transport in via proton symport 4-OH-midazolam-glucuronide, periplasmatic, no gene assigned.
- 4-OH-midazolam [cytosol] -> 4-OH-midazolam [periplasm]. beta-glucuronidase reaction product export 4-OH-midazolam, periplasmatic, no gene assigned.
- 4-OH-midazolam [extracellular space] <-> 4-OH-midazolam [periplasm]. 4-OH-midazolam diffusion extracellular to periplasm, no gene assigned.
- 4-Hydroxydiclofenac Glucuronide [extracellular space] <-> 4-Hydroxydiclofenac Glucuronide [periplasm]. 4-Hydroxydiclofenac Glucuronide diffusion extracellular to periplasm, no gene assigned.
- 4-Hydroxydiclofenac Glucuronide [periplasm] + H+ [periplasm] -> 4-Hydroxydiclofenac Glucuronide [cytosol] + H+ [cytosol]. Glucuronate transport in via proton symport 4-Hydroxydiclofenac Glucuronide, periplasmatic, no gene assigned.
- 4-Hydroxydiclofenac [cytosol] -> 4-Hydroxydiclofenac [periplasm]. beta-glucuronidase reaction product export 4-Hydroxydiclofenac, periplasmatic, no gene assigned.
- 4-Hydroxydiclofenac [extracellular space] <-> 4-Hydroxydiclofenac [periplasm]. 4-Hydroxydiclofenac diffusion extracellular to periplasm, no gene assigned.
- 4-Hydroxybenzyl Ketoprofen Glucuronide [extracellular space] <-> 4-Hydroxybenzyl Ketoprofen Glucuronide [periplasm]. 4-Hydroxybenzyl Ketoprofen Glucuronide diffusion extracellular to periplasm, no gene assigned.
- 4-Hydroxybenzyl Ketoprofen Glucuronide [periplasm] + H+ [periplasm] -> 4-Hydroxybenzyl Ketoprofen Glucuronide [cytosol] + H+ [cytosol]. Glucuronate transport in via proton symport 4-Hydroxybenzyl Ketoprofen Glucuronide, periplasmatic, no gene assigned.
- 4-Hydroxybenzyl Ketoprofen [cytosol] -> 4-Hydroxybenzyl Ketoprofen [periplasm]. beta-glucuronidase reaction product export 4-Hydroxybenzyl Ketoprofen, periplasmatic, no gene assigned.
- 4-Hydroxybenzyl Ketoprofen [extracellular space] <-> 4-Hydroxybenzyl Ketoprofen [periplasm]. 4-Hydroxybenzyl Ketoprofen diffusion extracellular to periplasm, no gene assigned.
- 4-Hydroxy Levamisole Glucuronide [extracellular space] <-> 4-Hydroxy Levamisole Glucuronide [periplasm]. 4-Hydroxy Levamisole Glucuronide diffusion extracellular to periplasm, no gene assigned.
- 4-Hydroxy Levamisole Glucuronide [periplasm] + H+ [periplasm] -> 4-Hydroxy Levamisole Glucuronide [cytosol] + H+ [cytosol]. Glucuronate transport in via proton symport 4-Hydroxy Levamisole Glucuronide, periplasmatic, no gene assigned.
- 4-Hydroxy Levamisole (M1) [cytosol] -> 4-Hydroxy Levamisole (M1) [periplasm]. beta-glucuronidase reaction product export 4-Hydroxy Levamisole (M1), periplasmatic, no gene assigned.
- 4-Hydroxy Levamisole (M1) [extracellular space] <-> 4-Hydroxy Levamisole (M1) [periplasm]. 4-Hydroxy Levamisole (M1) diffusion extracellular to periplasm, no gene assigned.
- 4-Hydroxymethamphetamine Glucuronide [extracellular space] <-> 4-Hydroxymethamphetamine Glucuronide [periplasm]. 4-Hydroxymethamphetamine Glucuronide diffusion extracellular to periplasm, no gene assigned.
- 4-Hydroxymethamphetamine Glucuronide [periplasm] + H+ [periplasm] -> 4-Hydroxymethamphetamine Glucuronide [cytosol] + H+ [cytosol]. Glucuronate transport in via proton symport 4-Hydroxymethamphetamine Glucuronide, periplasmatic, no gene assigned.
- 4-Hydroxymethamphetamine [cytosol] -> 4-Hydroxymethamphetamine [periplasm]. beta-glucuronidase reaction product export 4-Hydroxymethamphetamine, periplasmatic, no gene assigned.
- 4-Hydroxymethamphetamine [extracellular space] <-> 4-Hydroxymethamphetamine [periplasm]. 4-Hydroxymethamphetamine diffusion extracellular to periplasm, no gene assigned.
- 4-Hydroxypropranolol Glucuronide [extracellular space] <-> 4-Hydroxypropranolol Glucuronide [periplasm]. 4-Hydroxypropranolol Glucuronide diffusion extracellular to periplasm, no gene assigned.
- 4-Hydroxypropranolol Glucuronide [periplasm] + H+ [periplasm] -> 4-Hydroxypropranolol Glucuronide [cytosol] + H+ [cytosol]. Glucuronate transport in via proton symport 4-Hydroxypropranolol Glucuronide, periplasmatic, no gene assigned.
- 4-Hydroxypropanolol [cytosol] -> 4-Hydroxypropanolol [periplasm]. beta-glucuronidase reaction product export 4-Hydroxypropanolol, periplasmatic, no gene assigned.
- 4-Hydroxypropanolol [extracellular space] <-> 4-Hydroxypropanolol [periplasm]. 4-Hydroxypropanolol diffusion extracellular to periplasm, no gene assigned.
- 4-Hydroxy Triazolam Glucuronide [extracellular space] <-> 4-Hydroxy Triazolam Glucuronide [periplasm]. 4-Hydroxy Triazolam Glucuronide diffusion extracellular to periplasm, no gene assigned.
- 4-Hydroxy Triazolam Glucuronide [periplasm] + H+ [periplasm] -> 4-Hydroxy Triazolam Glucuronide [cytosol] + H+ [cytosol]. Glucuronate transport in via proton symport 4-Hydroxy Triazolam Glucuronide, periplasmatic, no gene assigned.
- 4-Hydroxytriazolam [cytosol] -> 4-Hydroxytriazolam [periplasm]. beta-glucuronidase reaction product export 4-Hydroxytriazolam, periplasmatic, no gene assigned.
- 4-Hydroxytriazolam [extracellular space] <-> 4-Hydroxytriazolam [periplasm]. 4-Hydroxytriazolam diffusion extracellular to periplasm, no gene assigned.
- 4-Hydroxyvoriconazole Glucuronide [extracellular space] <-> 4-Hydroxyvoriconazole Glucuronide [periplasm]. 4-Hydroxyvoriconazole Glucuronide diffusion extracellular to periplasm, no gene assigned.
- 4-Hydroxyvoriconazole Glucuronide [periplasm] + H+ [periplasm] -> 4-Hydroxyvoriconazole Glucuronide [cytosol] + H+ [cytosol]. Glucuronate transport in via proton symport 4-Hydroxyvoriconazole Glucuronide, periplasmatic, no gene assigned.
- 4-Hydroxyvoriconazole [cytosol] -> 4-Hydroxyvoriconazole [periplasm]. beta-glucuronidase reaction product export 4-Hydroxyvoriconazole, periplasmatic, no gene assigned.
- 4-Hydroxyvoriconazole [extracellular space] <-> 4-Hydroxyvoriconazole [periplasm]. 4-Hydroxyvoriconazole diffusion extracellular to periplasm, no gene assigned.
- 5-Aminosalicylic Acid (Mesalamine) [extracellular space] <-> 5-Aminosalicylic Acid (Mesalamine) [periplasm]. 5-aminosalicylic acid (Mesalamine) diffusion extracellular to periplasm, no gene assigned.
- 5-Aminosalicylic Acid (Mesalamine) [periplasm] <-> 5-Aminosalicylic Acid (Mesalamine) [cytosol]. 5-aminosalicylic acid permease, periplasmatic, no gene assigned.
- 5-Fluorouracil [extracellular space] <-> 5-Fluorouracil [periplasm]. 5-Fluorouracil diffusion extracellular to periplasm, no gene assigned.
- 5-Fluorouracil [periplasm] <-> 5-Fluorouracil [cytosol]. 5-Fluorouracil transport via Faciliated Diffusion, periplasmatic, no gene assigned.
- 5-Methyltetrahydrofolate [extracellular space] <-> 5-Methyltetrahydrofolate [periplasm]. 5-Methyltetrahydrofolate diffusion extracellular to periplasm, no gene assigned.
- 5-hydroxy-fluvastatin-glucuronide [extracellular space] <-> 5-hydroxy-fluvastatin-glucuronide [periplasm]. 5-hydroxy-fluvastatin-glucuronide diffusion extracellular to periplasm, no gene assigned.
- 5-hydroxy-fluvastatin-glucuronide [periplasm] + H+ [periplasm] -> 5-hydroxy-fluvastatin-glucuronide [cytosol] + H+ [cytosol]. Glucuronate transport in via proton symport 5-hydroxy-fluvastatin-glucuronide, periplasmatic, no gene assigned.
- 5-hydroxy-fluvastatin [cytosol] -> 5-hydroxy-fluvastatin [periplasm]. beta-glucuronidase reaction product export 5-hydroxy-fluvastatin, periplasmatic, no gene assigned.
- 5-hydroxy-fluvastatin [extracellular space] <-> 5-hydroxy-fluvastatin [periplasm]. 5-hydroxy-fluvastatin diffusion extracellular to periplasm, no gene assigned.
- 5-Hydroxy-Sulfapyridine-O-Glucuronide [extracellular space] <-> 5-Hydroxy-Sulfapyridine-O-Glucuronide [periplasm]. 5-Hydroxy-Sulfapyridine-O-Glucuronide diffusion extracellular to periplasm, no gene assigned.
- 5-Hydroxy-Sulfapyridine-O-Glucuronide [periplasm] + H+ [periplasm] -> 5-Hydroxy-Sulfapyridine-O-Glucuronide [cytosol] + H+ [cytosol]. Glucuronate transport in via proton symport 5-Hydroxy-Sulfapyridine-O-Glucuronide, periplasmatic, no gene assigned.
- 5-Hydroxy-Sulfapyridine [cytosol] -> 5-Hydroxy-Sulfapyridine [periplasm]. beta-glucuronidase reaction product export 5-Hydroxy-Sulfapyridine, periplasmatic, no gene assigned.
- 5-Hydroxy-Sulfapyridine [extracellular space] <-> 5-Hydroxy-Sulfapyridine [periplasm]. 5-Hydroxy-Sulfapyridine diffusion extracellular to periplasm, no gene assigned.
- 6-beta-OH-gliclazide-glucuronide [extracellular space] <-> 6-beta-OH-gliclazide-glucuronide [periplasm]. 6-beta-OH-gliclazide-glucuronide diffusion extracellular to periplasm, no gene assigned.
- 6-beta-OH-gliclazide-glucuronide [periplasm] + H+ [periplasm] -> 6-beta-OH-gliclazide-glucuronide [cytosol] + H+ [cytosol]. Glucuronate transport in via proton symport 6-beta-OH-gliclazide-glucuronide, periplasmatic, no gene assigned.
- 6-beta-OH-gliclazide [cytosol] -> 6-beta-OH-gliclazide [periplasm]. beta-glucuronidase reaction product export 6-beta-OH-gliclazide, periplasmatic, no gene assigned.
- 6-beta-OH-gliclazide [extracellular space] <-> 6-beta-OH-gliclazide [periplasm]. 6-beta-OH-gliclazide diffusion extracellular to periplasm, no gene assigned.
- 6-hydroxy-fluvastatin-glucuronide [extracellular space] <-> 6-hydroxy-fluvastatin-glucuronide [periplasm]. 6-hydroxy-fluvastatin-glucuronide diffusion extracellular to periplasm, no gene assigned.
- 6-hydroxy-fluvastatin-glucuronide [periplasm] + H+ [periplasm] -> 6-hydroxy-fluvastatin-glucuronide [cytosol] + H+ [cytosol]. Glucuronate transport in via proton symport 6-hydroxy-fluvastatin-glucuronide, periplasmatic, no gene assigned.
- 6-hydroxy-fluvastatin [cytosol] -> 6-hydroxy-fluvastatin [periplasm]. beta-glucuronidase reaction product export 6-hydroxy-fluvastatin, periplasmatic, no gene assigned.
- 6-hydroxy-fluvastatin [extracellular space] <-> 6-hydroxy-fluvastatin [periplasm]. 6-hydroxy-fluvastatin diffusion extracellular to periplasm, no gene assigned.
- 7-Aminoclonazepam [extracellular space] <-> 7-Aminoclonazepam [periplasm]. 7-Aminoclonazepam diffusion extracellular to periplasm, no gene assigned.
- 7-beta-OH-gliclazide-glucuronide [extracellular space] <-> 7-beta-OH-gliclazide-glucuronide [periplasm]. 7-beta-OH-gliclazide-glucuronide diffusion extracellular to periplasm, no gene assigned.
- 7-beta-OH-gliclazide-glucuronide [periplasm] + H+ [periplasm] -> 7-beta-OH-gliclazide-glucuronide [cytosol] + H+ [cytosol]. Glucuronate transport in via proton symport (in),7-beta-OH-gliclazide-glucuronide, periplasmatic, no gene assigned.
- 7-beta-OH-gliclazide [cytosol] -> 7-beta-OH-gliclazide [periplasm]. beta-glucuronidase reaction product export,7-beta-OH-gliclazide, periplasmatic, no gene assigned.
- 7-beta-OH-gliclazide [extracellular space] <-> 7-beta-OH-gliclazide [periplasm]. 7-beta-OH-gliclazide diffusion extracellular to periplasm, no gene assigned.
- 7-Dehydrochenodeoxycholate [extracellular space] <-> 7-Dehydrochenodeoxycholate [periplasm]. 7-Dehydrochenodeoxycholate diffusion extracellular to periplasm, no gene assigned.
- 3alpha,12alpha-Dihydroxy-7-oxo-5beta-cholanate [extracellular space] <-> 3alpha,12alpha-Dihydroxy-7-oxo-5beta-cholanate [periplasm]. 3alpha,12alpha-Dihydroxy-7-oxo-5beta-cholanate diffusion extracellular to periplasm, no gene assigned.
- 3alpha,12alpha-Dihydroxy-7-oxo-5beta-cholanate [periplasm] + H+ [periplasm] <-> 3alpha,12alpha-Dihydroxy-7-oxo-5beta-cholanate [cytosol] + H+ [cytosol]. Bile acid transport, 7-Dehydrocholate, periplasmatic, no gene assigned.
- 7-hydroxy-Efavirenz Glucuronide [extracellular space] <-> 7-hydroxy-Efavirenz Glucuronide [periplasm]. 7-hydroxy-Efavirenz Glucuronide diffusion extracellular to periplasm, no gene assigned.
- 7-hydroxy-Efavirenz Glucuronide [periplasm] + H+ [periplasm] -> 7-hydroxy-Efavirenz Glucuronide [cytosol] + H+ [cytosol]. Glucuronate transport in via proton symport 7-hydroxy-Efavirenz Glucuronide, periplasmatic, no gene assigned.
- 7-hydroxy-Efavirenz [cytosol] -> 7-hydroxy-Efavirenz [periplasm]. beta-glucuronidase reaction product export 7-hydroxy-Efavirenz, periplasmatic, no gene assigned.
- 7-hydroxy-Efavirenz [extracellular space] <-> 7-hydroxy-Efavirenz [periplasm]. 7-hydroxy-Efavirenz diffusion extracellular to periplasm, no gene assigned.
- 8,14-Dihydroxyefavirenz Glucuronide [extracellular space] <-> 8,14-Dihydroxyefavirenz Glucuronide [periplasm]. 8,14-Dihydroxyefavirenz Glucuronide diffusion extracellular to periplasm, no gene assigned.
- 8,14-Dihydroxyefavirenz Glucuronide [periplasm] + H+ [periplasm] -> 8,14-Dihydroxyefavirenz Glucuronide [cytosol] + H+ [cytosol]. Glucuronate transport in via proton symport 8 14-Dihydroxyefavirenz Glucuronide, periplasmatic, no gene assigned.
- 8,14-Dihydroxyefavirenz [cytosol] -> 8,14-Dihydroxyefavirenz [periplasm]. beta-glucuronidase reaction product export 8 14-Dihydroxyefavirenz, periplasmatic, no gene assigned.
- 8,14-Dihydroxyefavirenz [extracellular space] <-> 8,14-Dihydroxyefavirenz [periplasm]. 8,14-Dihydroxyefavirenz diffusion extracellular to periplasm, no gene assigned.
- 8-hydroxy-Efavirenz Glucuronide [extracellular space] <-> 8-hydroxy-Efavirenz Glucuronide [periplasm]. 8-hydroxy-Efavirenz Glucuronide diffusion extracellular to periplasm, no gene assigned.
- 8-hydroxy-Efavirenz Glucuronide [periplasm] + H+ [periplasm] -> 8-hydroxy-Efavirenz Glucuronide [cytosol] + H+ [cytosol]. Glucuronate transport in via proton symport 8-hydroxy-Efavirenz Glucuronide, periplasmatic, no gene assigned.
- 8-hydroxy-Efavirenz [cytosol] -> 8-hydroxy-Efavirenz [periplasm]. beta-glucuronidase reaction product export 8-hydroxy-Efavirenz, periplasmatic, no gene assigned.
- 8-hydroxy-Efavirenz [extracellular space] <-> 8-hydroxy-Efavirenz [periplasm]. 8-hydroxy-Efavirenz diffusion extracellular to periplasm, no gene assigned.
- N-Acetyl-5-Aminosalicylic Acid [cytosol] <-> N-Acetyl-5-Aminosalicylic Acid [periplasm]. N-Acetyl-5-Aminosalicylic Acid permease, periplasmatic, no gene assigned.
- N-Acetyl-5-Aminosalicylic Acid [extracellular space] <-> N-Acetyl-5-Aminosalicylic Acid [periplasm]. N-Acetyl-5-Aminosalicylic Acid diffusion extracellular to periplasm, no gene assigned.
- Acetaldehyde [extracellular space] <-> Acetaldehyde [periplasm]. acetaldehyde diffusion extracellular to periplasm, no gene assigned.
- Acetaldehyde [periplasm] <-> Acetaldehyde [cytosol]. Acetaldehyde Reversible Transport, periplasmatic, no gene assigned.
- N-acetyl-D-glucosamine [extracellular space] <-> N-acetyl-D-glucosamine [periplasm]. N-acetyl-D-glucosamine diffusion extracellular to periplasm, no gene assigned.
- N-acetyl-D-glucosamine [periplasm] + Phosphoenolpyruvate [cytosol] -> N-acetyl-D-glucosamine 6-phosphate(2-) [cytosol] + Pyruvate [cytosol]. N-Acetyl-D-glucosamine transport via PEP:Pyr PTS, periplasmatic, no gene assigned.
- N-Acetylisoniazid [cytosol] <-> N-Acetylisoniazid [periplasm]. N-Acetylisoniazid permease, periplasmatic, no gene assigned.
- N-Acetylisoniazid [extracellular space] <-> N-Acetylisoniazid [periplasm]. N-Acetylisoniazid diffusion extracellular to periplasm, no gene assigned.
- Acetaminophen glucuronide [extracellular space] <-> Acetaminophen glucuronide [periplasm]. Acetaminophen glucuronide diffusion extracellular to periplasm, no gene assigned.
- Acetaminophen glucuronide [periplasm] + H+ [periplasm] -> Acetaminophen glucuronide [cytosol] + H+ [cytosol]. Glucuronate transport in via proton symport Acetaminophen glucuronide, periplasmatic, no gene assigned.
- Acetaminophen Glucuronide [extracellular space] <-> Acetaminophen Glucuronide [periplasm]. Acetaminophen Glucuronide diffusion extracellular to periplasm, no gene assigned.
- Acetaminophen Glucuronide [periplasm] + H+ [periplasm] -> Acetaminophen Glucuronide [cytosol] + H+ [cytosol]. Glucuronate transport in via proton symport Acetaminophen Glucuronide, periplasmatic, no gene assigned.
- acetaminophen/ paracetamol [cytosol] -> acetaminophen/ paracetamol [periplasm]. beta-glucuronidase reaction product export Acetaminophen, periplasmatic, no gene assigned.
- acetaminophen/ paracetamol [extracellular space] <-> acetaminophen/ paracetamol [periplasm]. acetaminophen/ paracetamol diffusion extracellular to periplasm, no gene assigned.
- Acetyl 4-Aminobenzoylglycine Glucuronide [extracellular space] <-> Acetyl 4-Aminobenzoylglycine Glucuronide [periplasm]. Acetyl 4-Aminobenzoylglycine Glucuronide diffusion extracellular to periplasm, no gene assigned.
- Acetyl 4-Aminobenzoylglycine Glucuronide [periplasm] + H+ [periplasm] -> Acetyl 4-Aminobenzoylglycine Glucuronide [cytosol] + H+ [cytosol]. Glucuronate transport in via proton symport Acetyl 4-Aminobenzoylglycine Glucuronide, periplasmatic, no gene assigned.
- Acetyl 4-Aminobenzoylglycine [cytosol] -> Acetyl 4-Aminobenzoylglycine [periplasm]. beta-glucuronidase reaction product export Acetyl 4-Aminobenzoylglycine, periplasmatic, no gene assigned.
- Acetyl 4-Aminobenzoylglycine [extracellular space] <-> Acetyl 4-Aminobenzoylglycine [periplasm]. Acetyl 4-Aminobenzoylglycine diffusion extracellular to periplasm, no gene assigned.
- Acetate [extracellular space] <-> Acetate [periplasm]. acetate diffusion extracellular to periplasm, no gene assigned.
- Acetate [periplasm] <-> Acetate [cytosol]. acetate transporter, periplasmatic, no gene assigned.
- Adenosine [extracellular space] <-> Adenosine [periplasm]. Adenosine diffusion extracellular to periplasm, no gene assigned.
- Adenosine [periplasm] + H+ [periplasm] <-> Adenosine [cytosol] + H+ [cytosol]. Adenosine Transport Cnt3, periplasmatic, no gene assigned.
- Adenosylcobalamin [extracellular space] <-> Adenosylcobalamin [periplasm]. Adenosylcobalamin diffusion extracellular to periplasm, no gene assigned.
- Adenosylcobalamin [periplasm] + ATP [cytosol] + H2O [cytosol] -> Adenosylcobalamin [cytosol] + ADP [cytosol] + H+ [cytosol] + phosphate [cytosol]. Adenosylcobalamin transport via ABC system, periplasmatic, no gene assigned.
- Adenosylcobalamin [cytosol] -> Adenosylcobalamin [periplasm]. Release of B12 by SIMPle Diffusion, periplasmatic, no gene assigned.
- 2-Oxoglutarate [extracellular space] <-> 2-Oxoglutarate [periplasm]. 2-Oxoglutarate diffusion extracellular to periplasm, no gene assigned.
- 2-Oxoglutarate [periplasm] + H+ [periplasm] <-> 2-Oxoglutarate [cytosol] + H+ [cytosol]. 2-oxoglutarate reversible transport via symport, periplasmatic, no gene assigned.
- L-alanyl-L-aspartate [extracellular space] <-> L-alanyl-L-aspartate [periplasm]. L-alanyl-L-aspartate diffusion extracellular to periplasm, no gene assigned.
- L-alanyl-L-aspartate [periplasm] + ATP [cytosol] + H2O [cytosol] -> ADP [cytosol] + L-alanyl-L-aspartate [cytosol] + H+ [cytosol] + phosphate [cytosol]. L-alanyl-L-aspartate transport via ABC system, periplasmatic, no gene assigned.
- L-alanyl-L-glutamine [extracellular space] <-> L-alanyl-L-glutamine [periplasm]. L-alanyl-L-glutamine diffusion extracellular to periplasm, no gene assigned.
- L-alanyl-L-glutamine [periplasm] + ATP [cytosol] + H2O [cytosol] -> ADP [cytosol] + L-alanyl-L-glutamine [cytosol] + H+ [cytosol] + phosphate [cytosol]. L-alanyl-L-glutamine transport via ABC system, periplasmatic, no gene assigned.